Glyoxylate and dicarboxylate metabolism in an organism or community that the file does not name
Subsystem of Aliivibrio_sp_A16_bc60_testmultiplegenomes (TheMEMOLab/SalmonMicrobialGenomeAtlas_SMGA), a genome-scale metabolic model of an organism or community that the file does not name. It holds 9 reactions and 11 genes.
The model file names no subsystems; reactions are grouped by the subsystem or pathway that their identifiers have in BiGG, VMH, KEGG or MetaCyc, so a group may be only a fragment of its pathway.

1. hydrogen peroxide hydrogen peroxide oxidoreductase (R_rxn00006), EC 1.11.1.21, 1.11.1.6
   2 H2O + O2 → 2 Hydrogen peroxide  (cytosol)
   Genes: Aliivibrio_sp._A16_bc60__testmultiplegenomes.RAST.CDS.3047

2. 4 hydroxy 2 oxoglutarate glyoxylate lyase pyruvate forming (R_rxn00328), EC 4.1.3.16, 4.1.3.42
   4 Hydroxy 2 oxoglutarate ⇌ Pyruvate + Glyoxylate  (cytosol)
   Genes: (Aliivibrio_sp._A16_bc60__testmultiplegenomes.RAST.CDS.700 or Aliivibrio_sp._A16_bc60__testmultiplegenomes.RAST.CDS.1902 or Aliivibrio_sp._A16_bc60__testmultiplegenomes.RAST.CDS.2954 or Aliivibrio_sp._A16_bc60__testmultiplegenomes.RAST.CDS.2782) and (Aliivibrio_sp._A16_bc60__testmultiplegenomes.RAST.CDS.700 or Aliivibrio_sp._A16_bc60__testmultiplegenomes.RAST.CDS.1902 or Aliivibrio_sp._A16_bc60__testmultiplegenomes.RAST.CDS.2954 or Aliivibrio_sp._A16_bc60__testmultiplegenomes.RAST.CDS.2782)

3. Glycolate NAD plus oxidoreductase (R_rxn00512), EC 1.1.1.26, 1.1.1.29, 1.1.99.14
   H+ + NADH + Glyoxylate → NAD+ + Glycolate  (cytosol)
   Genes: Aliivibrio_sp._A16_bc60__testmultiplegenomes.RAST.CDS.448

4. isocitrate glyoxylate lyase succinate forming (R_rxn00336), EC 4.1.3.1
   Isocitrate → Glyoxylate + Succinate  (cytosol)
   Genes: Aliivibrio_sp._A16_bc60__testmultiplegenomes.RAST.CDS.26

5. 10 Formyltetrahydrofolate amidohydrolase (R_rxn00691), EC 3.5.1.10
   H2O + 10-Formyltetrahydrofolate → H+ + Formate + 5,6,7,8-Tetrahydrofolate  (cytosol)
   Genes: Aliivibrio_sp._A16_bc60__testmultiplegenomes.RAST.CDS.2491

6. Formate NAD plus oxidoreductase (R_rxn00371), EC 1.17.1.9, 1.2.1.2
   NAD+ + Formate → CO2 + NADH  (cytosol)
   Genes: Aliivibrio_sp._A16_bc60__testmultiplegenomes.RAST.CDS.2053

7. 2 Phosphoglycolate phosphohydrolase (R_rxn00980), EC 3.1.3.18
   H2O + 2-Phosphoglycolate → Phosphate + Glycolate  (cytosol)
   Genes: Aliivibrio_sp._A16_bc60__testmultiplegenomes.RAST.CDS.326

8. Glycerate NAD plus oxidoreductase (R_rxn01280), EC 1.1.1.60
   NAD+ + glyc_R ⇌ H+ + NADH + 2-Hydroxy-3-oxopropanoate  (cytosol)
   Genes: Aliivibrio_sp._A16_bc60__testmultiplegenomes.RAST.CDS.3259

9. Glycerate NADP plus oxidoreductase (R_rxn01281), EC 1.1.1.60
   NADP+ + glyc_R ⇌ H+ + NADPH + 2-Hydroxy-3-oxopropanoate  (cytosol)
   Genes: Aliivibrio_sp._A16_bc60__testmultiplegenomes.RAST.CDS.3259

Genes: Aliivibrio_sp._A16_bc60__testmultiplegenomes.RAST.CDS.3047, Aliivibrio_sp._A16_bc60__testmultiplegenomes.RAST.CDS.700, Aliivibrio_sp._A16_bc60__testmultiplegenomes.RAST.CDS.1902, Aliivibrio_sp._A16_bc60__testmultiplegenomes.RAST.CDS.2954, Aliivibrio_sp._A16_bc60__testmultiplegenomes.RAST.CDS.2782, Aliivibrio_sp._A16_bc60__testmultiplegenomes.RAST.CDS.26, Aliivibrio_sp._A16_bc60__testmultiplegenomes.RAST.CDS.2053, Aliivibrio_sp._A16_bc60__testmultiplegenomes.RAST.CDS.448, Aliivibrio_sp._A16_bc60__testmultiplegenomes.RAST.CDS.2491, Aliivibrio_sp._A16_bc60__testmultiplegenomes.RAST.CDS.326, Aliivibrio_sp._A16_bc60__testmultiplegenomes.RAST.CDS.3259